PKT (anicetdji/metabolic-modelling): Glycerophospholipid metabolism (part 1 of 2)
Organism: Escherichia coli str. K-12 substr. MG1655
248 reactions and 26 genes.
The model file names no subsystems; reactions are grouped by the subsystem or pathway that their identifiers have in BiGG, VMH, KEGG or MetaCyc, so a group may be only a fragment of its pathway.

- Dodecanoyl-ACP (n-C12:0ACP) + H+ + Phosphate => Acyl carrier protein + Dodecanoly-phosphate (n-C12:0) in the cytosol. Acyl-(acyl carrier protein):phosphate acyltransferase (C12:0), encoded by acpP and plsX.
- Dodecanoly-phosphate (n-C12:0) + Glycerol 3-phosphate => 1-dodecanoyl-sn-glycerol 3-phosphate + H+ + Phosphate in the cytosol. Acyl-phosphate:glycerol-3-phosphate acyltransferase (C12:0), encoded by plsY.
- 1-dodecanoyl-sn-glycerol 3-phosphate + Dodecanoyl-ACP (n-C12:0ACP) => Acyl carrier protein + 1,2-didodecanoyl-sn-glycerol 3-phosphate in the cytosol. 1-tetradecanoyl-sn-glycerol 3-phosphate O-acyltransferase (n-C12:0) (EC 2.3.1.51), encoded by plsC.
- CTP + H+ + 1,2-didodecanoyl-sn-glycerol 3-phosphate => CDP-1,2-didodecanoylglycerol + Diphosphate in the cytosol. CDP-diacylglycerol synthetase (n-C12:0) (EC 2.7.7.41), encoded by cdsA.
- CDP-1,2-didodecanoylglycerol + H2O => CMP + 2 H+ + 1,2-didodecanoyl-sn-glycerol 3-phosphate in the cytosol. CDP-Diacylglycerol pyrophostatase (n-C12:0) (EC 3.6.1.26), encoded by cdh.
- H2O + 1,2-didodecanoyl-sn-glycerol 3-phosphate => 1,2-Diacyl-sn-glycerol (didodecanoyl, n-C12:0) + Phosphate in the cytosol. Phosphatidate phosphatase (n-C12:0), encoded by pgpB.
- 1,2-Diacyl-sn-glycerol (didodecanoyl, n-C12:0) + ATP => ADP + H+ + 1,2-didodecanoyl-sn-glycerol 3-phosphate in the cytosol. Diacylglycerol kinase (n-C12:0), encoded by dgkA.
- CDP-1,2-didodecanoylglycerol + Glycerol 3-phosphate => CMP + H+ + Phosphatidylglycerophosphate (didodecanoyl, n-C12:0) in the cytosol. Phosphatidylglycerol synthase (n-C12:0) (EC 2.7.8.5), encoded by pgsA.
- H2O + Phosphatidylglycerophosphate (didodecanoyl, n-C12:0) => Phosphatidylglycerol (didodecanoyl, n-C12:0) + Phosphate in the cytosol. Phosphatidylglycerol phosphate phosphatase (n-C14:0) (EC 3.1.3.27), encoded by pgpA or pgpB.
- 2-Acyl-sn-glycero-3-phosphoethanolamine (n-C12:0) + Phosphatidylglycerol (didodecanoyl, n-C12:0) => Acyl phosphatidylglycerol (n-C12:0) + Sn-Glycero-3-phosphoethanolamine in the cytosol. Lysophospholipase L2 (acyltransferase, 2-acyl-glycerophosphoethanolamine, n-C12:0), encoded by pldB.
- Sn-Glycero-3-phosphoethanolamine + H2O => Ethanolamine + Glycerol 3-phosphate + H+ in the cytosol. Glycerophosphodiester phosphodiesterase (Glycerophosphoethanolamine) (EC 3.1.4.2, 3.1.4.46), encoded by ugpQ.
- Glycerol 3-phosphate + Tetradecanoyl-phosphate (n-C14:0) => 1-tetradecanoyl-sn-glycerol 3-phosphate + H+ + Phosphate in the cytosol. Acyl-phosphate:glycerol-3-phosphate acyltransferase (C14:0), encoded by plsY.
- 1-tetradecanoyl-sn-glycerol 3-phosphate + Myristoyl-ACP (n-C14:0ACP) => Acyl carrier protein + 1,2-ditetradecanoyl-sn-glycerol 3-phosphate in the cytosol. 1-tetradecanoyl-sn-glycerol 3-phosphate O-acyltransferase (n-C14:0) (EC 2.3.1.51), encoded by plsC.
- CTP + H+ + 1,2-ditetradecanoyl-sn-glycerol 3-phosphate => CDP-1,2-ditetradecanoylglycerol + Diphosphate in the cytosol. CDP-diacylglycerol synthetase (n-C14:0) (EC 2.7.7.41), encoded by cdsA.
- CDP-1,2-ditetradecanoylglycerol + H2O => CMP + 2 H+ + 1,2-ditetradecanoyl-sn-glycerol 3-phosphate in the cytosol. CDP-Diacylglycerol pyrophostatase (n-C14:0) (EC 3.6.1.26), encoded by cdh.
- H2O + 1,2-ditetradecanoyl-sn-glycerol 3-phosphate => 1,2-Diacyl-sn-glycerol (ditetradecanoyl, n-C14:0) + Phosphate in the cytosol. Phosphatidate phosphatase (n-C14:0), encoded by pgpB.
- 1,2-Diacyl-sn-glycerol (ditetradecanoyl, n-C14:0) + ATP => ADP + H+ + 1,2-ditetradecanoyl-sn-glycerol 3-phosphate in the cytosol. Diacylglycerol kinase (n-C14:0), encoded by dgkA.
- CDP-1,2-ditetradecanoylglycerol + Glycerol 3-phosphate => CMP + H+ + Phosphatidylglycerophosphate (ditetradecanoyl, n-C14:0) in the cytosol. Phosphatidylglycerol synthase (n-C14:0), encoded by pgsA.
- H2O + Phosphatidylglycerophosphate (ditetradecanoyl, n-C14:0) => Phosphatidylglycerol (ditetradecanoyl, n-C14:0) + Phosphate in the cytosol. Phosphatidylglycerol phosphate phosphatase (n-C14:0), encoded by pgpA or pgpB.
- 2-Acyl-sn-glycero-3-phosphoethanolamine (n-C14:0) + Phosphatidylglycerol (ditetradecanoyl, n-C14:0) => Acyl phosphatidylglycerol (n-C14:0) + Sn-Glycero-3-phosphoethanolamine in the cytosol. Lysophospholipase L2 (acyltransferase, 2-acyl-glycerophosphoethanolamine, n-C14:0), encoded by pldB.
- 2-Acyl-sn-glycero-3-phosphoglycerol (n-C14:0) + Phosphatidylglycerol (ditetradecanoyl, n-C14:0) => Acyl phosphatidylglycerol (n-C14:0) + Glycerophosphoglycerol in the cytosol. Lysophospholipase L2 (acyltransferase, 2-acyl-glycerophosphoglycerol, n-C14:0), encoded by pldB.
- Glycerophosphoglycerol + H2O => Glycerol 3-phosphate + Glycerol + H+ in the cytosol. Glycerophosphodiester phosphodiesterase (Glycerophosphoglycerol) (EC 3.1.4.46), encoded by ugpQ.
- Glycerol 3-phosphate + Tetradecanoyl-phosphate (n-C14:1) => 1-tetradec-7-enoyl-sn-glycerol 3-phosphate + H+ + Phosphate in the cytosol. Acyl-phosphate:glycerol-3-phosphate acyltransferase (C14:1), encoded by plsY.
- 1-tetradec-7-enoyl-sn-glycerol 3-phosphate + Cis-tetradec-7-enoyl-[acyl-carrier protein] (n-C14:1) => Acyl carrier protein + 1,2-ditetradec-7-enoyl-sn-glycerol 3-phosphate in the cytosol. 1-tetradec-7-enoyl-sn-glycerol 3-phosphate O-acyltransferase (n-C14:1) (EC 2.3.1.51), encoded by plsC.
- CTP + H+ + 1,2-ditetradec-7-enoyl-sn-glycerol 3-phosphate => CDP-1,2-ditetradec-7-enoylglycerol + Diphosphate in the cytosol. CDP-diacylglycerol synthetase (n-C14:1) (EC 2.7.7.41), encoded by cdsA.
- CDP-1,2-ditetradec-7-enoylglycerol + H2O => CMP + 2 H+ + 1,2-ditetradec-7-enoyl-sn-glycerol 3-phosphate in the cytosol. CDP-Diacylglycerol pyrophostatase (n-C14:1) (EC 3.6.1.26), encoded by cdh.
- H2O + 1,2-ditetradec-7-enoyl-sn-glycerol 3-phosphate => 1,2-Diacyl-sn-glycerol (ditetradec-7-enoyl, n-C14:1) + Phosphate in the cytosol. Phosphatidate phosphatase (n-C14:1), encoded by pgpB.
- 1,2-Diacyl-sn-glycerol (ditetradec-7-enoyl, n-C14:1) + ATP => ADP + H+ + 1,2-ditetradec-7-enoyl-sn-glycerol 3-phosphate in the cytosol. Diacylglycerol kinase (n-C14:1), encoded by dgkA.
- CDP-1,2-ditetradec-7-enoylglycerol + Glycerol 3-phosphate => CMP + H+ + Phosphatidylglycerophosphate (ditetradec-7-enoyl, n-C14:1) in the cytosol. Phosphatidylglycerol synthase (n-C14:1), encoded by pgsA.
- H2O + Phosphatidylglycerophosphate (ditetradec-7-enoyl, n-C14:1) => Phosphatidylglycerol (ditetradec-7-enoyl, n-C14:1) + Phosphate in the cytosol. Phosphatidylglycerol phosphate phosphatase (n-C14:1), encoded by pgpA or pgpB.
- 2-Acyl-sn-glycero-3-phosphoethanolamine (n-C14:1) + Phosphatidylglycerol (ditetradec-7-enoyl, n-C14:1) => Acyl phosphatidylglycerol (n-C14:1) + Sn-Glycero-3-phosphoethanolamine in the cytosol. Lysophospholipase L2 (acyltransferase, 2-acyl-glycerophosphoethanolamine, n-C14:1), encoded by pldB.
- 2-Acyl-sn-glycero-3-phosphoglycerol (n-C14:1) + Phosphatidylglycerol (ditetradec-7-enoyl, n-C14:1) => Acyl phosphatidylglycerol (n-C14:1) + Glycerophosphoglycerol in the cytosol. Lysophospholipase L2 (acyltransferase, 2-acyl-glycerophosphoglycerol, n-C14:1), encoded by pldB.
- CDP-1,2-ditetradec-7-enoylglycerol + L-Serine => CMP + H+ + Phosphatidylserine (ditetradec-7-enoyl, n-C14:1) in the cytosol. Phosphatidylserine syntase (n-C14:1), encoded by pssA.
- H+ + Phosphatidylserine (ditetradec-7-enoyl, n-C14:1) => CO2 + Phosphatidylethanolamine (ditetradec-7-enoyl, n-C14:1) in the cytosol. Phosphatidylserine decarboxylase (n-C14:1), encoded by psd.
- Glycerol 3-phosphate + Hexadecanoyl-phosphate (n-C16:0) => 1-hexadecanoyl-sn-glycerol 3-phosphate + H+ + Phosphate in the cytosol. Acyl-phosphate:glycerol-3-phosphate acyltransferase (C16:0), encoded by plsY.
- 1-hexadecanoyl-sn-glycerol 3-phosphate + Palmitoyl-ACP (n-C16:0ACP) => Acyl carrier protein + 1,2-dihexadecanoyl-sn-glycerol 3-phosphate in the cytosol. 1-hexadecanoyl-sn-glycerol 3-phosphate O-acyltransferase (n-C16:0) (EC 2.3.1.51), encoded by plsC.
- CTP + H+ + 1,2-dihexadecanoyl-sn-glycerol 3-phosphate => CDP-1,2-dihexadecanoylglycerol + Diphosphate in the cytosol. CDP-diacylglycerol synthetase (n-C16:0) (EC 2.7.7.41), encoded by cdsA.
- CDP-1,2-dihexadecanoylglycerol + H2O => CMP + 2 H+ + 1,2-dihexadecanoyl-sn-glycerol 3-phosphate in the cytosol. CDP-Diacylglycerol pyrophostatase (n-C16:0) (EC 3.6.1.26), encoded by cdh.
- H2O + 1,2-dihexadecanoyl-sn-glycerol 3-phosphate => 1,2-Diacyl-sn-glycerol (dihexadecanoyl, n-C16:0) + Phosphate in the cytosol. Phosphatidate phosphatase (n-C16:0) (EC 3.1.3.4), encoded by pgpB.
- 1,2-Diacyl-sn-glycerol (dihexadecanoyl, n-C16:0) + ATP => ADP + H+ + 1,2-dihexadecanoyl-sn-glycerol 3-phosphate in the cytosol. Diacylglycerol kinase (n-C16:0) (EC 2.7.1.107), encoded by dgkA.
- CDP-1,2-dihexadecanoylglycerol + Glycerol 3-phosphate => CMP + H+ + Phosphatidylglycerophosphate (dihexadecanoyl, n-C16:0) in the cytosol. Phosphatidylglycerol synthase (n-C16:0) (EC 2.7.8.5), encoded by pgsA.
- H2O + Phosphatidylglycerophosphate (dihexadecanoyl, n-C16:0) => Phosphatidylglycerol (dihexadecanoyl, n-C16:0) + Phosphate in the cytosol. Phosphatidylglycerol phosphate phosphatase (n-C16:0) (EC 3.1.3.27), encoded by pgpA or pgpB.
- 2-Acyl-sn-glycero-3-phosphoethanolamine (n-C16:0) + Phosphatidylglycerol (dihexadecanoyl, n-C16:0) => Acyl phosphatidylglycerol (n-C16:0) + Sn-Glycero-3-phosphoethanolamine in the cytosol. Lysophospholipase L2 (acyltransferase, 2-acyl-glycerophosphoethanolamine, n-C16:0), encoded by pldB.
- 2-Acyl-sn-glycero-3-phosphoglycerol (n-C16:0) + Phosphatidylglycerol (dihexadecanoyl, n-C16:0) => Acyl phosphatidylglycerol (n-C16:0) + Glycerophosphoglycerol in the cytosol. Lysophospholipase L2 (acyltransferase, 2-acyl-glycerophosphoglycerol, n-C16:0), encoded by pldB.
- CDP-1,2-dihexadecanoylglycerol + L-Serine => CMP + H+ + Phosphatidylserine (dihexadecanoyl, n-C16:0) in the cytosol. Phosphatidylserine syntase (n-C16:0) (EC 2.7.8.8), encoded by pssA.
- H+ + Phosphatidylserine (dihexadecanoyl, n-C16:0) => CO2 + Phosphatidylethanolamine (dihexadecanoyl, n-C16:0) in the cytosol. Phosphatidylserine decarboxylase (n-C16:0) (EC 4.1.1.65), encoded by psd.
- Glycerol 3-phosphate + Hexadecanoyl-phosphate (n-C16:1) => 1-hexadec-9-enoyl-sn-glycerol 3-phosphate + H+ + Phosphate in the cytosol. Acyl-phosphate:glycerol-3-phosphate acyltransferase (C16:1), encoded by plsY.
- 1-hexadec-9-enoyl-sn-glycerol 3-phosphate + Cis-hexadec-9-enoyl-[acyl-carrier protein] (n-C16:1) => Acyl carrier protein + 1,2-dihexadec-9-enoyl-sn-glycerol 3-phosphate in the cytosol. 1-hexadec-7-enoyl-sn-glycerol 3-phosphate O-acyltransferase (n-C16:1) (EC 2.3.1.51), encoded by plsC.
- CTP + H+ + 1,2-dihexadec-9-enoyl-sn-glycerol 3-phosphate => CDP-1,2-dihexadec-9-enoylglycerol + Diphosphate in the cytosol. CDP-diacylglycerol synthetase (n-C16:1) (EC 2.7.7.41), encoded by cdsA.
- CDP-1,2-dihexadec-9-enoylglycerol + H2O => CMP + 2 H+ + 1,2-dihexadec-9-enoyl-sn-glycerol 3-phosphate in the cytosol. CDP-Diacylglycerol pyrophostatase (n-C16:1) (EC 3.6.1.26), encoded by cdh.
- H2O + 1,2-dihexadec-9-enoyl-sn-glycerol 3-phosphate => 1,2-Diacyl-sn-glycerol (dihexadec-9-enoyl, n-C16:1) + Phosphate in the cytosol. Phosphatidate phosphatase (n-C16:1), encoded by pgpB.
- 1,2-Diacyl-sn-glycerol (dihexadec-9-enoyl, n-C16:1) + ATP => ADP + H+ + 1,2-dihexadec-9-enoyl-sn-glycerol 3-phosphate in the cytosol. Diacylglycerol kinase (n-C16:1), encoded by dgkA.
- CDP-1,2-dihexadec-9-enoylglycerol + Glycerol 3-phosphate => CMP + H+ + Phosphatidylglycerophosphate (dihexadec-9-enoyl, n-C16:1) in the cytosol. Phosphatidylglycerol synthase (n-C16:1) (EC 2.7.8.5), encoded by pgsA.
- H2O + Phosphatidylglycerophosphate (dihexadec-9-enoyl, n-C16:1) => Phosphatidylglycerol (dihexadec-9-enoyl, n-C16:1) + Phosphate in the cytosol. Phosphatidylglycerol phosphate phosphatase (n-C16:1) (EC 3.1.3.27), encoded by pgpA or pgpB.
- 2 S-Adenosyl-L-methionine + Phosphatidylglycerol (dihexadec-9-enoyl, n-C16:1) => 2 S-Adenosyl-L-homocysteine + Cyclopropane phosphatidylglycerol (dihexadec-9,10-cyclo-anoyl, n-C16:0 cyclo) + 2 H+ in the cytosol. Cyclopropane fatty acid synthase (Phosphatidylglycerol, n-C16:0) (EC 2.1.1.79), encoded by cfa.
- 2-Acyl-sn-glycero-3-phosphoethanolamine (n-C16:1) + Phosphatidylglycerol (dihexadec-9-enoyl, n-C16:1) => Acyl phosphatidylglycerol (n-C16:1) + Sn-Glycero-3-phosphoethanolamine in the cytosol. Lysophospholipase L2 (acyltransferase, 2-acyl-glycerophosphoethanolamine, n-C16:1), encoded by pldB.
- 2-Acyl-sn-glycero-3-phosphoglycerol (n-C16:1) + Phosphatidylglycerol (dihexadec-9-enoyl, n-C16:1) => Acyl phosphatidylglycerol (n-C16:1) + Glycerophosphoglycerol in the cytosol. Lysophospholipase L2 (acyltransferase, 2-acyl-glycerophosphoglycerol, n-C16:1), encoded by pldB.
- CDP-1,2-dihexadec-9-enoylglycerol + L-Serine => CMP + H+ + Phosphatidylserine (dihexadec-9-enoyl, n-C16:1) in the cytosol. Phosphatidylserine syntase (n-C16:1) (EC 2.7.8.8), encoded by pssA.
- H+ + Phosphatidylserine (dihexadec-9-enoyl, n-C16:1) => CO2 + Phosphatidylethanolamine (dihexadec-9enoyl, n-C16:1) in the cytosol. Phosphatidylserine decarboxylase (n-C16:1) (EC 4.1.1.65), encoded by psd.
- 2 S-Adenosyl-L-methionine + Phosphatidylethanolamine (dihexadec-9enoyl, n-C16:1) => 2 S-Adenosyl-L-homocysteine + Cyclopropane phosphatidylethanolamine (dihexadec-9,10-cyclo-anoyl, n-C16:0 cyclo) + 2 H+ in the cytosol. Cyclopropane fatty acid synthase (Phosphatidylethanolamine, n-C16:0) (EC 2.1.1.79), encoded by cfa.
- Glycerol 3-phosphate + Octadecanoyl-phosphate (n-C18:0) => 1-octadecanoyl-sn-glycerol 3-phosphate + H+ + Phosphate in the cytosol. Acyl-phosphate:glycerol-3-phosphate acyltransferase (C18:0), encoded by plsY.
- 1-octadecanoyl-sn-glycerol 3-phosphate + Octadecanoyl-ACP (n-C18:0ACP) => Acyl carrier protein + 1,2-dioctadecanoyl-sn-glycerol 3-phosphate in the cytosol. 1-octadecanoyl-sn-glycerol 3-phosphate O-acyltransferase (n-C18:0) (EC 2.3.1.51), encoded by plsC.
- CTP + H+ + 1,2-dioctadecanoyl-sn-glycerol 3-phosphate => CDP-1,2-dioctadecanoylglycerol + Diphosphate in the cytosol. CDP-diacylglycerol synthetase (n-C18:0) (EC 2.7.7.41), encoded by cdsA.
- CDP-1,2-dioctadecanoylglycerol + H2O => CMP + 2 H+ + 1,2-dioctadecanoyl-sn-glycerol 3-phosphate in the cytosol. CDP-Diacylglycerol pyrophostatase (n-C18:0) (EC 3.6.1.26), encoded by cdh.
- H2O + 1,2-dioctadecanoyl-sn-glycerol 3-phosphate => 1,2-Diacyl-sn-glycerol (dioctadecanoyl, n-C18:0) + Phosphate in the cytosol. Phosphatidate phosphatase (n-C18:0), encoded by pgpB.
- 1,2-Diacyl-sn-glycerol (dioctadecanoyl, n-C18:0) + ATP => ADP + H+ + 1,2-dioctadecanoyl-sn-glycerol 3-phosphate in the cytosol. Diacylglycerol kinase (n-C18:0), encoded by dgkA.
- CDP-1,2-dioctadecanoylglycerol + Glycerol 3-phosphate => CMP + H+ + Phosphatidylglycerophosphate (dioctadecanoyl, n-C18:0) in the cytosol. Phosphatidylglycerol synthase (n-C18:0) (EC 2.7.8.5), encoded by pgsA.
- H2O + Phosphatidylglycerophosphate (dioctadecanoyl, n-C18:0) => Phosphatidylglycerol (dioctadecanoyl, n-C18:0) + Phosphate in the cytosol. Phosphatidylglycerol phosphate phosphatase (n-C18:0) (EC 3.1.3.27), encoded by pgpA or pgpB.
- 2-Acyl-sn-glycero-3-phosphoethanolamine (n-C18:0) + Phosphatidylglycerol (dioctadecanoyl, n-C18:0) => Acyl phosphatidylglycerol (n-C18:0) + Sn-Glycero-3-phosphoethanolamine in the cytosol. Lysophospholipase L2 (acyltransferase, 2-acyl-glycerophosphoethanolamine, n-C18:0), encoded by pldB.
- 2-Acyl-sn-glycero-3-phosphoglycerol (n-C18:0) + Phosphatidylglycerol (dioctadecanoyl, n-C18:0) => Acyl phosphatidylglycerol (n-C18:0) + Glycerophosphoglycerol in the cytosol. Lysophospholipase L2 (acyltransferase, 2-acyl-glycerophosphoglycerol, n-C18:0), encoded by pldB.
- CDP-1,2-dioctadecanoylglycerol + L-Serine => CMP + H+ + Phosphatidylserine (dioctadecanoyl, n-C18:0) in the cytosol. Phosphatidylserine syntase (n-C18:0) (EC 2.7.8.8), encoded by pssA.
- H+ + Phosphatidylserine (dioctadecanoyl, n-C18:0) => CO2 + Phosphatidylethanolamine (dioctadecanoyl, n-C18:0) in the cytosol. Phosphatidylserine decarboxylase (n-C18:0) (EC 4.1.1.65), encoded by psd.
- Glycerol 3-phosphate + Octadecanoyl-phosphate (n-C18:1) => 1-octadec-11-enoyl-sn-glycerol 3-phosphate + H+ + Phosphate in the cytosol. Acyl-phosphate:glycerol-3-phosphate acyltransferase (C18:1), encoded by plsY.
- 1-octadec-11-enoyl-sn-glycerol 3-phosphate + Cis-octadec-11-enoyl-[acyl-carrier protein] (n-C18:1) => Acyl carrier protein + 1,2-dioctadec-11-enoyl-sn-glycerol 3-phosphate in the cytosol. 1-octadec-7-enoyl-sn-glycerol 3-phosphate O-acyltransferase (n-C18:1) (EC 2.3.1.51), encoded by plsC.
- CTP + H+ + 1,2-dioctadec-11-enoyl-sn-glycerol 3-phosphate => CDP-1,2-dioctadec-11-enoylglycerol + Diphosphate in the cytosol. CDP-diacylglycerol synthetase (n-C18:1) (EC 2.7.7.41), encoded by cdsA.
- CDP-1,2-dioctadec-11-enoylglycerol + H2O => CMP + 2 H+ + 1,2-dioctadec-11-enoyl-sn-glycerol 3-phosphate in the cytosol. CDP-Diacylglycerol pyrophostatase (n-C18:1) (EC 3.6.1.26), encoded by cdh.
- H2O + 1,2-dioctadec-11-enoyl-sn-glycerol 3-phosphate => 1,2-Diacyl-sn-glycerol (dioctadec-11-enoyl, n-C18:1) + Phosphate in the cytosol. Phosphatidate phosphatase (n-C18:1), encoded by pgpB.
- 1,2-Diacyl-sn-glycerol (dioctadec-11-enoyl, n-C18:1) + ATP => ADP + H+ + 1,2-dioctadec-11-enoyl-sn-glycerol 3-phosphate in the cytosol. Diacylglycerol kinase (n-C18:1), encoded by dgkA.
- CDP-1,2-dioctadec-11-enoylglycerol + Glycerol 3-phosphate => CMP + H+ + Phosphatidylglycerophosphate (dioctadec-11-enoyl, n-C18:1) in the cytosol. Phosphatidylglycerol synthase (n-C18:1) (EC 2.7.8.5), encoded by pgsA.
- H2O + Phosphatidylglycerophosphate (dioctadec-11-enoyl, n-C18:1) => Phosphatidylglycerol (dioctadec-11-enoyl, n-C18:1) + Phosphate in the cytosol. Phosphatidylglycerol phosphate phosphatase (n-C18:1) (EC 3.1.3.27), encoded by pgpB or pgpA.
- 2 S-Adenosyl-L-methionine + Phosphatidylglycerol (dioctadec-11-enoyl, n-C18:1) => 2 S-Adenosyl-L-homocysteine + Cyclopropane phosphatidylglycerol (dioctadec-11,12-cyclo-anoyl, n-C18:0 cyclo) + 2 H+ in the cytosol. Cyclopropane fatty acid synthase (Phosphatidylglycerol, n-C18:0) (EC 2.1.1.79), encoded by cfa.
- 2-Acyl-sn-glycero-3-phosphoethanolamine (n-C18:1) + Phosphatidylglycerol (dioctadec-11-enoyl, n-C18:1) => Acyl phosphatidylglycerol (n-C18:1) + Sn-Glycero-3-phosphoethanolamine in the cytosol. Lysophospholipase L2 (acyltransferase, 2-acyl-glycerophosphoethanolamine, n-C18:1), encoded by pldB.
- 2-Acyl-sn-glycero-3-phosphoglycerol (n-C18:1) + Phosphatidylglycerol (dioctadec-11-enoyl, n-C18:1) => Acyl phosphatidylglycerol (n-C18:1) + Glycerophosphoglycerol in the cytosol. Lysophospholipase L2 (acyltransferase, 2-acyl-glycerophosphoglycerol, n-C18:1), encoded by pldB.
- CDP-1,2-dioctadec-11-enoylglycerol + L-Serine => CMP + H+ + Phosphatidylserine (dioctadec-11-enoyl, n-C18:1) in the cytosol. Phosphatidylserine syntase (n-C18:1) (EC 2.7.8.8), encoded by pssA.
- H+ + Phosphatidylserine (dioctadec-11-enoyl, n-C18:1) => CO2 + Phosphatidylethanolamine (dioctadec-11-enoyl, n-C18:1) in the cytosol. Phosphatidylserine decarboxylase (n-C18:1) (EC 4.1.1.65), encoded by psd.
- 2 S-Adenosyl-L-methionine + Phosphatidylethanolamine (dioctadec-11-enoyl, n-C18:1) => 2 S-Adenosyl-L-homocysteine + Cyclopropane phosphatidylethanolamine (dioctadec-11,12-cyclo-anoyl, n-C18:0 cyclo) + 2 H+ in the cytosol. Cyclopropane fatty acid synthase (Phosphatidylethanolamine, n-C18:0) (EC 2.1.1.79), encoded by cfa.
- Dodecanoyl-ACP (n-C12:0ACP) + Glycerol 3-phosphate => 1-dodecanoyl-sn-glycerol 3-phosphate + Acyl carrier protein in the cytosol. Glycerol-3-phosphate acyltransferase (C12:0) (EC 2.3.1.15), encoded by acpP and plsB.
- Glycerol 3-phosphate + Myristoyl-ACP (n-C14:0ACP) => 1-tetradecanoyl-sn-glycerol 3-phosphate + Acyl carrier protein in the cytosol. Glycerol-3-phosphate acyltransferase (C14:0) (EC 2.3.1.15), encoded by acpP and plsB.
- Glycerol 3-phosphate + Cis-tetradec-7-enoyl-[acyl-carrier protein] (n-C14:1) => 1-tetradec-7-enoyl-sn-glycerol 3-phosphate + Acyl carrier protein in the cytosol. Glycerol-3-phosphate acyltransferase (C14:1) (EC 2.3.1.15), encoded by acpP and plsB.
- Glycerol 3-phosphate + Palmitoyl-ACP (n-C16:0ACP) => 1-hexadecanoyl-sn-glycerol 3-phosphate + Acyl carrier protein in the cytosol. Glycerol-3-phosphate acyltransferase (C16:0) (EC 2.3.1.15), encoded by acpP and plsB.
- Glycerol 3-phosphate + Cis-hexadec-9-enoyl-[acyl-carrier protein] (n-C16:1) => 1-hexadec-9-enoyl-sn-glycerol 3-phosphate + Acyl carrier protein in the cytosol. Glycerol-3-phosphate acyltransferase (C16:1) (EC 2.3.1.15), encoded by acpP and plsB.
- Glycerol 3-phosphate + Octadecanoyl-ACP (n-C18:0ACP) => 1-octadecanoyl-sn-glycerol 3-phosphate + Acyl carrier protein in the cytosol. Glycerol-3-phosphate acyltransferase (C18:0) (EC 2.3.1.15), encoded by acpP and plsB.
- Glycerol 3-phosphate + Cis-octadec-11-enoyl-[acyl-carrier protein] (n-C18:1) => 1-octadec-11-enoyl-sn-glycerol 3-phosphate + Acyl carrier protein in the cytosol. Glycerol-3-phosphate acyltransferase (C18:1) (EC 2.3.1.15), encoded by acpP and plsB.
- CDP-1,2-ditetradecanoylglycerol + L-Serine => CMP + H+ + Phosphatidylserine (ditetradecanoyl, n-C14:0) in the cytosol. Phosphatidylserine syntase (n-C14:0), encoded by pssA.
- H+ + Phosphatidylserine (ditetradecanoyl, n-C14:0) => CO2 + Phosphatidylethanolamine (ditetradecanoyl, n-C14:0) in the cytosol. Phosphatidylserine decarboxylase (n-C14:0), encoded by psd.
- 2-Acyl-sn-glycero-3-phosphoglycerol (n-C12:0) + Phosphatidylglycerol (didodecanoyl, n-C12:0) => Acyl phosphatidylglycerol (n-C12:0) + Glycerophosphoglycerol in the cytosol. Lysophospholipase L2 (acyltransferase, 2-acyl-glycerophosphoglycerol, n-C12:0), encoded by pldB.
- CDP-1,2-didodecanoylglycerol + L-Serine => CMP + H+ + Phosphatidylserine (didodecanoyl, n-C12:0) in the cytosol. Phosphatidylserine syntase (n-C12:0) (EC 2.7.8.8), encoded by pssA.
- H+ + Phosphatidylserine (didodecanoyl, n-C12:0) => CO2 + Phosphatidylethanolamine (didodecanoyl, n-C12:0) in the cytosol. Phosphatidylserine decarboxylase (n-C12:0) (EC 4.1.1.65), encoded by psd.
- Dodecanoly-phosphate (n-C12:0) + H2O => Dodecanoate (n-C12:0) + 2 H+ + Phosphate in the cytosol. Acylphosphatase (C12:0), encoded by yccX.
- 2-Acyl-sn-glycero-3-phosphoethanolamine (n-C12:0) + ATP + Dodecanoate (n-C12:0) => AMP + Phosphatidylethanolamine (didodecanoyl, n-C12:0) + Diphosphate in the cytosol. 2-acyl-glycerophospho-ethanolamine acyltransferase (n-C12:0), encoded by aas.
- 2-Acyl-sn-glycero-3-phosphoglycerol (n-C12:0) + ATP + Dodecanoate (n-C12:0) => AMP + Phosphatidylglycerol (didodecanoyl, n-C12:0) + Diphosphate in the cytosol. 2-acyl-glycerophospho-glycerol acyltransferase (n-C12:0), encoded by aas.
- H+ + Myristoyl-ACP (n-C14:0ACP) + Phosphate => Acyl carrier protein + Tetradecanoyl-phosphate (n-C14:0) in the cytosol. Acyl-(acyl carrier protein):phosphate acyltransferase (C14:0), encoded by acpP and plsX.
- H2O + Tetradecanoyl-phosphate (n-C14:0) => 2 H+ + Phosphate + Tetradecanoate (n-C14:0) in the cytosol. Acylphosphatase (C14:0), encoded by yccX.
- 2-Acyl-sn-glycero-3-phosphoethanolamine (n-C14:0) + ATP + Tetradecanoate (n-C14:0) => AMP + Phosphatidylethanolamine (ditetradecanoyl, n-C14:0) + Diphosphate in the cytosol. 2-acyl-glycerophospho-ethanolamine acyltransferase (n-C14:0), encoded by aas.
- 2-Acyl-sn-glycero-3-phosphoglycerol (n-C14:0) + ATP + Tetradecanoate (n-C14:0) => AMP + Phosphatidylglycerol (ditetradecanoyl, n-C14:0) + Diphosphate in the cytosol. 2-acyl-glycerophospho-glycerol acyltransferase (n-C14:0), encoded by aas.
- H+ + Phosphate + Cis-tetradec-7-enoyl-[acyl-carrier protein] (n-C14:1) => Acyl carrier protein + Tetradecanoyl-phosphate (n-C14:1) in the cytosol. Acyl-(acyl carrier protein):phosphate acyltransferase (C14:1), encoded by acpP and plsX.
- H2O + Tetradecanoyl-phosphate (n-C14:1) => 2 H+ + Phosphate + Tetradecenoate (n-C14:1) in the cytosol. Acylphosphatase (C14:1), encoded by yccX.
- 2-Acyl-sn-glycero-3-phosphoethanolamine (n-C14:1) + ATP + Tetradecenoate (n-C14:1) => AMP + Phosphatidylethanolamine (ditetradec-7-enoyl, n-C14:1) + Diphosphate in the cytosol. 2-acyl-glycerophospho-ethanolamine acyltransferase (n-C14:1), encoded by aas.
- 2-Acyl-sn-glycero-3-phosphoglycerol (n-C14:1) + ATP + Tetradecenoate (n-C14:1) => AMP + Phosphatidylglycerol (ditetradec-7-enoyl, n-C14:1) + Diphosphate in the cytosol. 2-acyl-glycerophospho-glycerol acyltransferase (n-C14:1), encoded by aas.
- H+ + Palmitoyl-ACP (n-C16:0ACP) + Phosphate => Acyl carrier protein + Hexadecanoyl-phosphate (n-C16:0) in the cytosol. Acyl-(acyl carrier protein):phosphate acyltransferase (C16:0), encoded by acpP and plsX.
- H2O + Hexadecanoyl-phosphate (n-C16:0) => 2 H+ + Hexadecanoate (n-C16:0) + Phosphate in the cytosol. Acylphosphatase (C16:0), encoded by yccX.
- 2-Acyl-sn-glycero-3-phosphoethanolamine (n-C16:0) + ATP + Hexadecanoate (n-C16:0) => AMP + Phosphatidylethanolamine (dihexadecanoyl, n-C16:0) + Diphosphate in the cytosol. 2-acyl-glycerophospho-ethanolamine acyltransferase (n-C16:0) (EC 2.3.1.40), encoded by aas.
- 2-Acyl-sn-glycero-3-phosphoglycerol (n-C16:0) + ATP + Hexadecanoate (n-C16:0) => AMP + Phosphatidylglycerol (dihexadecanoyl, n-C16:0) + Diphosphate in the cytosol. 2-acyl-glycerophospho-glycerol acyltransferase (n-C16:0), encoded by aas.
- H+ + Cis-hexadec-9-enoyl-[acyl-carrier protein] (n-C16:1) + Phosphate => Acyl carrier protein + Hexadecanoyl-phosphate (n-C16:1) in the cytosol. Acyl-(acyl carrier protein):phosphate acyltransferase (C16:1), encoded by acpP and plsX.
- H2O + Hexadecanoyl-phosphate (n-C16:1) => 2 H+ + Hexadecenoate (n-C16:1) + Phosphate in the cytosol. Acylphosphatase (C16:1), encoded by yccX.
- 2-Acyl-sn-glycero-3-phosphoethanolamine (n-C16:1) + ATP + Hexadecenoate (n-C16:1) => AMP + Phosphatidylethanolamine (dihexadec-9enoyl, n-C16:1) + Diphosphate in the cytosol. 2-acyl-glycerophospho-ethanolamine acyltransferase (n-C16:1), encoded by aas.
- 2-Acyl-sn-glycero-3-phosphoglycerol (n-C16:1) + ATP + Hexadecenoate (n-C16:1) => AMP + Phosphatidylglycerol (dihexadec-9-enoyl, n-C16:1) + Diphosphate in the cytosol. 2-acyl-glycerophospho-glycerol acyltransferase (n-C16:1), encoded by aas.
- H+ + Octadecanoyl-ACP (n-C18:0ACP) + Phosphate => Acyl carrier protein + Octadecanoyl-phosphate (n-C18:0) in the cytosol. Acyl-(acyl carrier protein):phosphate acyltransferase (C18:0), encoded by acpP and plsX.
- H2O + Octadecanoyl-phosphate (n-C18:0) => 2 H+ + Octadecanoate (n-C18:0) + Phosphate in the cytosol. Acylphosphatase (C18:0), encoded by yccX.
- 2-Acyl-sn-glycero-3-phosphoethanolamine (n-C18:0) + ATP + Octadecanoate (n-C18:0) => AMP + Phosphatidylethanolamine (dioctadecanoyl, n-C18:0) + Diphosphate in the cytosol. 2-acyl-glycerophospho-ethanolamine acyltransferase (n-C18:0) (EC 2.3.1.40), encoded by aas.
- 2-Acyl-sn-glycero-3-phosphoglycerol (n-C18:0) + ATP + Octadecanoate (n-C18:0) => AMP + Phosphatidylglycerol (dioctadecanoyl, n-C18:0) + Diphosphate in the cytosol. 2-acyl-glycerophospho-glycerol acyltransferase (n-C18:0), encoded by aas.
- H+ + Cis-octadec-11-enoyl-[acyl-carrier protein] (n-C18:1) + Phosphate => Acyl carrier protein + Octadecanoyl-phosphate (n-C18:1) in the cytosol. Acyl-(acyl carrier protein):phosphate acyltransferase (C18:1), encoded by acpP and plsX.
- H2O + Octadecanoyl-phosphate (n-C18:1) => 2 H+ + Octadecenoate (n-C18:1) + Phosphate in the cytosol. Acylphosphatase (C18:1), encoded by yccX.
- 2-Acyl-sn-glycero-3-phosphoethanolamine (n-C18:1) + ATP + Octadecenoate (n-C18:1) => AMP + Phosphatidylethanolamine (dioctadec-11-enoyl, n-C18:1) + Diphosphate in the cytosol. 2-acyl-glycerophospho-ethanolamine acyltransferase (n-C18:1), encoded by aas.
- 2-Acyl-sn-glycero-3-phosphoglycerol (n-C18:1) + ATP + Octadecenoate (n-C18:1) => AMP + Phosphatidylglycerol (dioctadec-11-enoyl, n-C18:1) + Diphosphate in the cytosol. 2-acyl-glycerophospho-glycerol acyltransferase (n-C18:1), encoded by aas.